Pathway: Pentose phosphate pathway - Lactiplantibacillus plantarum subsp. plantarum P-8
KEGG pathway lpr00030
Organism: Lactiplantibacillus plantarum subsp. plantarum P-8 (Prokaryotes > Bacteria > Bacilli > Lactiplantibacillus)
Projected from a reference pathway through KEGG orthologs, so not all of it need apply to this organism.
Class: Metabolism > Carbohydrate metabolism

The pentose phosphate pathway is a process of glucose turnover that produces NADPH as reducing equivalents and pentoses as essential parts of nucleotides. There are two different phases in the pathway. One is irreversible oxidative phase in which glucose-6P is converted to ribulose-5P by oxidative decarboxylation, and NADPH is generated. The other is reversible non-oxidative phase in which phosphorylated sugars are interconverted to generate xylulose-5P, ribulose-5P, and ribose-5P. Phosphoribosyl pyrophosphate (PRPP) formed from ribose-5P is an activated compound used in the biosynthesis of histidine and purine/pyrimidine nucleotides. This pathway map also shows the Entner-Doudoroff pathway where 6-P-gluconate is dehydrated and then cleaved into pyruvate and glyceraldehyde-3P.

Pentose phosphate pathway (Pentose phosphate cycle) (module M00004, complete in this genome)
Step 1: beta-D-Glucose 6-phosphate => D-Glucono-1,5-lactone 6-phosphate. beta-D-Glucose 6-phosphate + NADP+ <=> D-Glucono-1,5-lactone 6-phosphate + NADPH + H+ (R02736, EC 1.1.1.363, 1.1.1.49). Catalysed by glucose-6-phosphate 1-dehydrogenase: LBP_cg2194. Alternatively: beta-D-Glucose 6-phosphate + NAD+ <=> D-Glucono-1,5-lactone 6-phosphate + NADH + H+ (R10907, EC 1.1.1.363). Catalysed by glucose-6-phosphate 1-dehydrogenase: LBP_cg2194.
Step 2: D-Glucono-1,5-lactone 6-phosphate => 6-Phospho-D-gluconate. D-Glucono-1,5-lactone 6-phosphate + H2O <=> 6-Phospho-D-gluconate (R02035, EC 3.1.1.31). Catalysed by 6-phosphogluconolactonase: LBP_cg1811.
Step 3: 6-Phospho-D-gluconate => D-Ribulose 5-phosphate. 6-Phospho-D-gluconate + NADP+ <=> D-Ribulose 5-phosphate + CO2 + NADPH + H+ (R01528, EC 1.1.1.44). Catalysed by 6-phosphogluconate dehydrogenase: LBP_cg0954, LBP_cg1167. Alternatively: 6-Phospho-D-gluconate + NAD+ <=> D-Ribulose 5-phosphate + CO2 + NADH + H+ (R10221, EC 1.1.1.343). Catalysed by 6-phosphogluconate dehydrogenase: LBP_cg0954, LBP_cg1167.
Step 4: D-Ribulose 5-phosphate <=> D-Xylulose 5-phosphate (R01529, EC 5.1.3.1). Catalysed by ribulose-phosphate 3-epimerase: LBP_cg1237.
Step 5: From the product of step 3: D-Ribulose 5-phosphate <=> D-Ribose 5-phosphate. D-Ribose 5-phosphate <=> D-Ribulose 5-phosphate (R01056, EC 5.3.1.6). Catalysed by ribose 5-phosphate isomerase A: LBP_cg0312, LBP_cg0483.
Step 6: D-Ribose 5-phosphate + D-Xylulose 5-phosphate <=> Sedoheptulose 7-phosphate + D-Glyceraldehyde 3-phosphate. Sedoheptulose 7-phosphate + D-Glyceraldehyde 3-phosphate <=> D-Ribose 5-phosphate + D-Xylulose 5-phosphate (R01641, EC 2.2.1.1). Catalysed by transketolase: LBP_cg0855, LBP_cg2868.
Step 7: Sedoheptulose 7-phosphate + D-Glyceraldehyde 3-phosphate <=> D-Erythrose 4-phosphate + D-Fructose 6-phosphate (R08575, EC 2.2.1.2). Catalysed by transaldolase: LBP_cg2869.
Step 8: D-Erythrose 4-phosphate + D-Xylulose 5-phosphate <=> D-Fructose 6-phosphate + D-Glyceraldehyde 3-phosphate. D-Fructose 6-phosphate + D-Glyceraldehyde 3-phosphate <=> D-Erythrose 4-phosphate + D-Xylulose 5-phosphate (R01067, EC 2.2.1.1). Catalysed by transketolase: LBP_cg0855, LBP_cg2868.
Step 9: D-Fructose 6-phosphate <=> alpha-D-Glucose 6-phosphate. alpha-D-Glucose 6-phosphate <=> D-Fructose 6-phosphate (R13199, EC 5.3.1.9). Catalysed by glucose-6-phosphate isomerase: LBP_cg2054.
Step 10: alpha-D-Glucose 6-phosphate <=> beta-D-Glucose 6-phosphate (R02739, EC 5.3.1.9). Catalysed by glucose-6-phosphate isomerase: LBP_cg2054.

Formaldehyde assimilation, ribulose monophosphate pathway (module M00345, partly present)
Step 1: D-Ribulose 5-phosphate + Formaldehyde <=> D-arabino-Hex-3-ulose 6-phosphate. Reaction R05338. No gene is listed for this step.
Step 2: D-arabino-Hex-3-ulose 6-phosphate <=> D-Fructose 6-phosphate. Reaction R05339. No gene is listed for this step.
Step 3: D-Fructose 6-phosphate => D-Fructose 1,6-bisphosphate. ATP + D-Fructose 6-phosphate <=> ADP + D-Fructose 1,6-bisphosphate (R00756, EC 2.7.1.11). Catalysed by 6-phosphofructokinase 1: LBP_cg1477.
Step 4: D-Fructose 1,6-bisphosphate <=> D-Glyceraldehyde 3-phosphate. D-Fructose 1,6-bisphosphate <=> Glycerone phosphate + D-Glyceraldehyde 3-phosphate (R01068, EC 4.1.2.13). Catalysed by fructose-bisphosphate aldolase, class II: LBP_cg0289.

Further reactions
- D-Ribose 5-phosphate <=> 5-Phospho-alpha-D-ribose 1-diphosphate. ATP + D-Ribose 5-phosphate <=> AMP + 5-Phospho-alpha-D-ribose 1-diphosphate (R01049, EC 2.7.6.1). Catalysed by ribose-phosphate pyrophosphokinase: LBP_cg0384, LBP_cg1766.
- D-Xylulose 5-phosphate => D-Glyceraldehyde 3-phosphate. D-Xylulose 5-phosphate + Orthophosphate <=> Acetyl phosphate + D-Glyceraldehyde 3-phosphate + H2O (R01621, EC 4.1.2.9). Catalysed by xylulose-5-phosphate/fructose-6-phosphate phosphoketolase: LBP_cg2175, LBP_cg2880.
- alpha-D-Glucose 6-phosphate <=> beta-D-Fructose 6-phosphate (R02740, EC 5.3.1.9). Catalysed by glucose-6-phosphate isomerase: LBP_cg2054.
- D-Gluconic acid => 6-Phospho-D-gluconate. ATP + D-Gluconic acid <=> ADP + 6-Phospho-D-gluconate (R01737, EC 2.7.1.12). Catalysed by gluconokinase: LBP_cg0953.
- D-Ribose <=> D-Ribose 5-phosphate. ATP + D-Ribose <=> ADP + D-Ribose 5-phosphate (R01051, EC 2.7.1.15). Catalysed by ribokinase: LBP_cg1844, LBP_cg2920.
- alpha-D-Ribose 1-phosphate <=> D-Ribose 5-phosphate (R01057, EC 5.4.2.2). Catalysed by phosphoglucomutase: LBP_cg0570.
- Deoxyribose <=> 2-Deoxy-D-ribose 5-phosphate. 2-Deoxy-D-ribose 5-phosphate + ADP <=> Deoxyribose + ATP (R02750, EC 2.7.1.15). Catalysed by ribokinase: LBP_cg1844, LBP_cg2920.

Modules complete in this genome
- Pentose phosphate pathway (Pentose phosphate cycle) (M00004)
- PRPP biosynthesis, ribose-5P => PRPP (M00005)
- Pentose phosphate pathway, oxidative phase, glucose-6P => ribulose-5P (M00006)
- Pentose phosphate pathway, non-oxidative phase, fructose-6P => ribose-5P (M00007)
